Pathway: Nucleotide metabolism - Clostridium pasteurianum DSM 525 = ATCC 6013
KEGG pathway cpae01232
Organism: Clostridium pasteurianum DSM 525 = ATCC 6013 (Prokaryotes > Bacteria > Clostridia > Clostridium)
The steps and any description are KEGG's general ones. This genome's genes are matched to them by orthology.
Class: Pathway map

Guanine ribonucleotide biosynthesis, IMP => GDP,GTP (module M00050, complete in this genome):
1) IMP => Xanthosine 5'-phosphate. IMP + NAD+ + H2O <=> Xanthosine 5'-phosphate + NADH + H+ (R01130, EC 1.1.1.205). Catalysed by IMP dehydrogenase: guaB1 (CPAST_c03190), guaB2 (CPAST_c28510).
2) Xanthosine 5'-phosphate => GMP. ATP + Xanthosine 5'-phosphate + Ammonia <=> AMP + Diphosphate + GMP (R01230, EC 6.3.5.2). Catalysed by GMP synthase (glutamine-hydrolysing): guaA (CPAST_c28500). Alternatively: ATP + Xanthosine 5'-phosphate + L-Glutamine + H2O <=> AMP + Diphosphate + GMP + L-Glutamate (R01231, EC 6.3.5.2). Catalysed by GMP synthase (glutamine-hydrolysing): guaA.
3) GMP <=> GDP. ATP + GMP <=> ADP + GDP (R00332, EC 2.7.4.8). Catalysed by guanylate kinase: gmk (CPAST_c21090), CPAST_c26040.
4) GDP <=> GTP. ATP + GDP <=> ADP + GTP (R00330, EC 2.7.4.6). Catalysed by nucleoside-diphosphate kinase: ndkA1 (CPAST_c15110).

Pyrimidine ribonucleotide biosynthesis, UMP => UDP/UTP,CDP/CTP (module M00052, complete in this genome):
1) UMP <=> UDP. ATP + UMP <=> ADP + UDP (R00158, EC 2.7.4.22). Catalysed by uridylate kinase: pyrH (CPAST_c20490).
2) UDP <=> UTP. ATP + UDP <=> ADP + UTP (R00156, EC 2.7.4.6). Catalysed by nucleoside-diphosphate kinase: ndkA1.
3) UTP => CTP. ATP + UTP + Ammonia <=> ADP + Orthophosphate + CTP (R00571, EC 6.3.4.2). Catalysed by CTP synthase: pyrG (CPAST_c02570). Alternatively: ATP + UTP + L-Glutamine + H2O <=> ADP + Orthophosphate + CTP + L-Glutamate (R00573, EC 6.3.4.2). Catalysed by CTP synthase: pyrG.
4) CTP <=> CDP. ATP + CDP <=> ADP + CTP (R00570, EC 2.7.4.6). Catalysed by nucleoside-diphosphate kinase: ndkA1.

Adenine ribonucleotide biosynthesis, IMP => ADP,ATP (module M00049, complete in this genome):
1) IMP => N6-(1,2-Dicarboxyethyl)-AMP. GTP + IMP + L-Aspartate <=> GDP + Orthophosphate + N6-(1,2-Dicarboxyethyl)-AMP (R01135, EC 6.3.4.4). Catalysed by adenylosuccinate synthase: purA (CPAST_c39830).
2) N6-(1,2-Dicarboxyethyl)-AMP => AMP. N6-(1,2-Dicarboxyethyl)-AMP <=> Fumarate + AMP (R01083, EC 4.3.2.2). Catalysed by adenylosuccinate lyase: purB (CPAST_c20170).
3) AMP <=> ADP. ATP + AMP <=> 2 ADP (R00127, EC 2.7.4.3). Catalysed by adenylate kinase: adk (CPAST_c36540).
4) ADP <=> ATP. ATP + NDP <=> ADP + Nucleoside triphosphate (R00331, EC 2.7.4.6). Catalysed by nucleoside-diphosphate kinase: ndkA1.

Deoxyribonucleotide biosynthesis, ADP/GDP/CDP/UDP => dATP/dGTP/dCTP/dUTP (module M00053, partly present):
1) ADP => dADP. dADP + Thioredoxin disulfide + H2O <=> Thioredoxin + ADP (R02017, EC 1.17.4.1). Catalysed by ribonucleoside-diphosphate reductase alpha chain: nrdJ (CPAST_c16060).
2) dADP <=> dATP. ATP + dADP <=> ADP + dATP (R01137, EC 2.7.4.6). Catalysed by nucleoside-diphosphate kinase: ndkA1.
3) New starting compound: GDP => dGDP. dGDP + Thioredoxin disulfide + H2O <=> GDP + Thioredoxin (R02019, EC 1.17.4.1). Catalysed by ribonucleoside-diphosphate reductase alpha chain: nrdJ.
4) dGDP <=> dGTP. ATP + dGDP <=> ADP + dGTP (R01857, EC 2.7.4.6). Catalysed by nucleoside-diphosphate kinase: ndkA1.
5) New starting compound: CDP => dCDP. dCDP + Thioredoxin disulfide + H2O <=> Thioredoxin + CDP (R02024, EC 1.17.4.1). Catalysed by ribonucleoside-diphosphate reductase alpha chain: nrdJ.
6) dCDP <=> dCTP. ATP + dCDP <=> ADP + dCTP (R02326, EC 2.7.4.6). Catalysed by nucleoside-diphosphate kinase: ndkA1.
7) New starting compound: UDP <=> dUDP. dUDP + Thioredoxin disulfide + H2O <=> Thioredoxin + UDP (R02018, EC 1.17.4.1). Catalysed by ribonucleoside-diphosphate reductase alpha chain: nrdJ.
8) dUDP <=> dUTP. ATP + dUDP <=> ADP + dUTP (R02331, EC 2.7.4.6). Catalysed by nucleoside-diphosphate kinase: ndkA1.

Adenine ribonucleotide degradation, AMP => Urate (module M00958, partly present):
1) AMP => IMP. Reaction R00181. No gene is listed for this step.
2) IMP => Inosine. IMP + H2O <=> Inosine + Orthophosphate (R01126, EC 3.1.3.5). Catalysed by 5'/3'-nucleotidase: surE (CPAST_c32570).
3) From the substrate of step 1: AMP => Adenosine. AMP + H2O <=> Adenosine + Orthophosphate (R00183, EC 3.1.3.5). Catalysed by 5'/3'-nucleotidase: surE.
4) Adenosine => Inosine. Adenosine + H2O <=> Inosine + Ammonia (R01560, EC 3.5.4.4). Catalysed by purine-nucleoside/S-methyl-5'-thioadenosine phosphorylase / adenosine deaminase: CPAST_c21280.
5) Inosine <=> Hypoxanthine. Inosine + Orthophosphate <=> Hypoxanthine + alpha-D-Ribose 1-phosphate (R01863, EC 2.4.2.1). Catalysed by purine-nucleoside phosphorylase: punA1 (CPAST_c19280), punA2 (CPAST_c19290); purine-nucleoside/S-methyl-5'-thioadenosine phosphorylase / adenosine deaminase: CPAST_c21280; purine/pyrimidine-nucleoside phosphorylase: CPAST_c29640.
6) Hypoxanthine => Xanthine. Reaction R01768 or R01769. No gene is listed for this step.
7) Xanthine => Urate. Reaction R02103 or R02107. No gene is listed for this step.

Guanine ribonucleotide degradation, GMP => Urate (module M00959, partly present):
1) GMP => Guanosine. GMP + H2O <=> Guanosine + Orthophosphate (R01227, EC 3.1.3.5). Catalysed by 5'/3'-nucleotidase: surE.
2) Guanosine <=> Guanine. Guanosine + Orthophosphate <=> Guanine + alpha-D-Ribose 1-phosphate (R02147, EC 2.4.2.1). Catalysed by purine-nucleoside phosphorylase: punA1, punA2; purine-nucleoside/S-methyl-5'-thioadenosine phosphorylase / adenosine deaminase: CPAST_c21280; purine/pyrimidine-nucleoside phosphorylase: CPAST_c29640.
3) Guanine => Xanthine. Guanine + H2O <=> Xanthine + Ammonia (R01676, EC 3.5.4.3). Catalysed by guanine deaminase: guaD (CPAST_c11110).
4) Xanthine => Urate. Reaction R02103 or R02107. No gene is listed for this step.

Further reactions:
* dUMP => dTMP. 5,10-Methylenetetrahydrofolate + dUMP + NADPH + H+ <=> Tetrahydrofolate + dTMP + NADP+ (R06613, EC 2.1.1.148). Catalysed by thymidylate synthase (FAD): thyX (CPAST_c36960).
* dTDP <=> dTTP. ATP + dTDP <=> ADP + dTTP (R02093, EC 2.7.4.6). Catalysed by nucleoside-diphosphate kinase: ndkA1.
* Adenine <=> AMP. AMP + Diphosphate <=> Adenine + 5-Phospho-alpha-D-ribose 1-diphosphate (R00190, EC 2.4.2.7). Catalysed by adenine phosphoribosyltransferase: apt (CPAST_c22210).
* Adenine => Hypoxanthine. Adenine + H2O <=> Hypoxanthine + Ammonia (R01244, EC 3.5.4.2). Catalysed by adenine deaminase: ade (CPAST_c33130).
* Hypoxanthine => IMP. IMP + Diphosphate <=> Hypoxanthine + 5-Phospho-alpha-D-ribose 1-diphosphate (R01132, EC 2.4.2.8). Catalysed by hypoxanthine phosphoribosyltransferase: hpt (CPAST_c37270).
* dGTP => Deoxyguanosine. dGTP + H2O <=> Deoxyguanosine + Triphosphate (R01856, EC 3.1.5.1). Catalysed by dGTPase: CPAST_c22910.
* dGMP => Deoxyguanosine. dGMP + H2O <=> Deoxyguanosine + Orthophosphate (R01968, EC 3.1.3.5). Catalysed by 5'/3'-nucleotidase: surE.
* Deoxyguanosine <=> Guanine. Deoxyguanosine + Orthophosphate <=> Guanine + 2-Deoxy-D-ribose 1-phosphate (R01969, EC 2.4.2.1). Catalysed by purine-nucleoside phosphorylase: punA1, punA2.
* Guanine => GMP. GMP + Diphosphate <=> Guanine + 5-Phospho-alpha-D-ribose 1-diphosphate (R01229, EC 2.4.2.22, 2.4.2.8). Catalysed by hypoxanthine phosphoribosyltransferase: hpt; xanthine phosphoribosyltransferase: xpt (CPAST_c26930).
* dGMP <=> dGDP. ATP + dGMP <=> ADP + dGDP (R02090, EC 2.7.4.8). Catalysed by guanylate kinase: gmk, CPAST_c26040.
* Uracil => UMP. UMP + Diphosphate <=> Uracil + 5-Phospho-alpha-D-ribose 1-diphosphate (R00966, EC 2.4.2.9). Catalysed by uracil phosphoribosyltransferase: upp (CPAST_c02720); pyrimidine operon attenuation protein / uracil phosphoribosyltransferase: pyrR (CPAST_c18710).
* UMP => Uridine. UMP + H2O <=> Uridine + Orthophosphate (R00963, EC 3.1.3.5). Catalysed by 5'/3'-nucleotidase: surE.
* Uridine <=> Uracil. Uridine + Orthophosphate <=> Uracil + alpha-D-Ribose 1-phosphate (R01876, EC 2.4.2.2). Catalysed by pyrimidine-nucleoside phosphorylase: pdp (CPAST_c19300); purine/pyrimidine-nucleoside phosphorylase: CPAST_c29640.
* CMP => Cytidine. CMP + H2O <=> Cytidine + Orthophosphate (R00511, EC 3.1.3.5). Catalysed by 5'/3'-nucleotidase: surE.
* CMP <=> CDP. ATP + CMP <=> ADP + CDP (R00512, EC 2.7.4.25). Catalysed by CMP/dCMP kinase: cmk (CPAST_c19460).
* Cytidine => Uridine. Cytidine + H2O <=> Uridine + Ammonia (R01878, EC 3.5.4.5). Catalysed by cytidine deaminase: CPAST_c09310, cdd (CPAST_c22980).
* Cytidine <=> Cytosine. Cytidine + Orthophosphate <=> Cytosine + alpha-D-Ribose 1-phosphate (R02296, EC 2.4.2.2). Catalysed by pyrimidine-nucleoside phosphorylase: pdp; purine/pyrimidine-nucleoside phosphorylase: CPAST_c29640.
* dCMP => dUMP. dCMP + H2O <=> dUMP + Ammonia (R01663, EC 3.5.4.12). Catalysed by dCMP deaminase: CPAST_c35740.
* dUMP => Deoxyuridine. dUMP + H2O <=> Deoxyuridine + Orthophosphate (R02102, EC 3.1.3.5). Catalysed by 5'/3'-nucleotidase: surE.
* Deoxyuridine => dUMP. ATP + Deoxyuridine <=> ADP + dUMP (R02099, EC 2.7.1.21). Catalysed by thymidine kinase: tdk (CPAST_c02630).
* dCMP => Deoxycytidine. dCMP + H2O <=> Deoxycytidine + Orthophosphate (R01664, EC 3.1.3.5). Catalysed by 5'/3'-nucleotidase: surE.
* dCMP <=> dCDP. ATP + dCMP <=> ADP + dCDP (R01665, EC 2.7.4.25). Catalysed by CMP/dCMP kinase: cmk.
* Deoxycytidine => Deoxyuridine. Deoxycytidine + H2O <=> Deoxyuridine + Ammonia (R02485, EC 3.5.4.5). Catalysed by cytidine deaminase: CPAST_c09310, cdd.
* dCTP => dUTP. dCTP + H2O <=> dUTP + Ammonia (R02325, EC 3.5.4.13). Catalysed by dCTP deaminase: dcd (CPAST_c04540).
* dTMP => Thymidine. dTMP + H2O <=> Thymidine + Orthophosphate (R01569, EC 3.1.3.5). Catalysed by 5'/3'-nucleotidase: surE.
* Thymidine => dTMP. ATP + Thymidine <=> ADP + dTMP (R01567, EC 2.7.1.21). Catalysed by thymidine kinase: tdk.
* Thymidine <=> Thymine. Thymidine + Orthophosphate <=> Thymine + 2-Deoxy-D-ribose 1-phosphate (R01570, EC 2.4.2.2). Catalysed by pyrimidine-nucleoside phosphorylase: pdp; purine/pyrimidine-nucleoside phosphorylase: CPAST_c29640.
* dTTP => dTMP. dTTP + H2O <=> dTMP + Diphosphate (R11323, EC 3.6.1.-). Catalysed by nucleoside triphosphate pyrophosphatase: CPAST_c23630.
* Adenosine <=> Adenine. Adenosine + Orthophosphate <=> Adenine + alpha-D-Ribose 1-phosphate (R01561, EC 2.4.2.1). Catalysed by purine-nucleoside phosphorylase: punA1, punA2; purine-nucleoside/S-methyl-5'-thioadenosine phosphorylase / adenosine deaminase: CPAST_c21280; purine/pyrimidine-nucleoside phosphorylase: CPAST_c29640.
* Xanthine => Xanthosine 5'-phosphate. Xanthosine 5'-phosphate + Diphosphate <=> Xanthine + 5-Phospho-alpha-D-ribose 1-diphosphate (R02142, EC 2.4.2.22, 2.4.2.8). Catalysed by hypoxanthine phosphoribosyltransferase: hpt; xanthine phosphoribosyltransferase: xpt.
* Xanthosine 5'-phosphate => Xanthosine. Xanthosine 5'-phosphate + H2O <=> Xanthosine + Orthophosphate (R02719, EC 3.1.3.5). Catalysed by 5'/3'-nucleotidase: surE.
* Xanthosine <=> Xanthine. Xanthosine + Orthophosphate <=> Xanthine + alpha-D-Ribose 1-phosphate (R02297, EC 2.4.2.1). Catalysed by purine-nucleoside phosphorylase: punA1, punA2; purine/pyrimidine-nucleoside phosphorylase: CPAST_c29640.
* ATP => dATP. ATP + Formate <=> dATP + CO2 + H2O (R11634, EC 1.1.98.6). Catalysed by ribonucleoside-triphosphate reductase (formate): nrdD (CPAST_c01890).
* GTP => dGTP. GTP + Formate <=> dGTP + CO2 + H2O (R11633, EC 1.1.98.6). Catalysed by ribonucleoside-triphosphate reductase (formate): nrdD.
* UTP => UMP. UTP + H2O <=> UMP + Diphosphate (R00662, EC 3.6.1.-). Catalysed by nucleoside triphosphate pyrophosphatase: CPAST_c23630.
* UTP => dUTP. UTP + Formate <=> dUTP + CO2 + H2O (R11635, EC 1.1.98.6). Catalysed by ribonucleoside-triphosphate reductase (formate): nrdD.
* CTP => CMP. CTP + H2O <=> CMP + Diphosphate (R00515, EC 3.6.1.-). Catalysed by nucleoside triphosphate pyrophosphatase: CPAST_c23630.
* CTP => dCTP. CTP + Formate <=> dCTP + CO2 + H2O (R11636, EC 1.1.98.6). Catalysed by ribonucleoside-triphosphate reductase (formate): nrdD.
* XTP => Xanthosine 5'-phosphate. XTP + H2O <=> Xanthosine 5'-phosphate + Diphosphate (R02720, EC 3.6.1.66). Catalysed by XTP/dITP diphosphohydrolase: CPAST_c13460.
* dIDP <=> dITP. ATP + dIDP <=> ADP + dITP (R03530, EC 2.7.4.6). Catalysed by nucleoside-diphosphate kinase: ndkA1.
* dITP => 2'-Deoxyinosine 5'-phosphate. dITP + H2O <=> 2'-Deoxyinosine 5'-phosphate + Diphosphate (R03531, EC 3.6.1.66). Catalysed by XTP/dITP diphosphohydrolase: CPAST_c13460.
* 2'-Deoxyinosine 5'-phosphate => Deoxyinosine. 2'-Deoxyinosine 5'-phosphate + H2O <=> Deoxyinosine + Orthophosphate (R12958, EC 3.1.3.5). Catalysed by 5'/3'-nucleotidase: surE.
* Deoxyinosine <=> Hypoxanthine. Deoxyinosine + Orthophosphate <=> Hypoxanthine + 2-Deoxy-D-ribose 1-phosphate (R02748, EC 2.4.2.1). Catalysed by purine-nucleoside phosphorylase: punA1, punA2.
* IDP <=> ITP. ATP + IDP <=> ADP + ITP (R00722, EC 2.7.4.6). Catalysed by nucleoside-diphosphate kinase: ndkA1.
* dAMP <=> dADP. ATP + dAMP <=> ADP + dADP (R01547, EC 2.7.4.3). Catalysed by adenylate kinase: adk.
* dAMP => Deoxyadenosine. dAMP + H2O <=> Deoxyadenosine + Orthophosphate (R02088, EC 3.1.3.5). Catalysed by 5'/3'-nucleotidase: surE.
* Deoxyadenosine <=> Adenine. Deoxyadenosine + Orthophosphate <=> Adenine + 2-Deoxy-D-ribose 1-phosphate (R02557, EC 2.4.2.1). Catalysed by purine-nucleoside phosphorylase: punA1, punA2.

Modules complete in this genome:
* Adenine ribonucleotide biosynthesis, IMP => ADP,ATP (M00049)
* Guanine ribonucleotide biosynthesis, IMP => GDP,GTP (M00050)
* Pyrimidine ribonucleotide biosynthesis, UMP => UDP/UTP,CDP/CTP (M00052)
